SRR9275144.asm1 (Gibbons-Lab/2021_microbiome_course_data): Valine, leucine and isoleucine degradation
Organism: an organism or community that the file does not name
9 reactions and 5 genes.
The model file names no subsystems; reactions are grouped by the subsystem or pathway that their identifiers have in BiGG, VMH, KEGG or MetaCyc, so a group may be only a fragment of its pathway.

1. 3-hydroxyacyl-CoA dehydratase (3-hydroxyisobutyryl-CoA) (mitochondria) (ECOAH12), EC 4.2.1.17
   2-Methylprop-2-enoyl-CoA + H2O → (S)-3-Hydroxyisobutyryl-CoA  (cytosol)
   Genes: k141_58_127
   Rhea 31175, 31176; KEGG R04224; MetaNetX MNXR138263

2. 2 Methylprop 2 enoyl CoA  2 Methylbut 2 enoyl CoA (ECOAH9ir), EC 4.2.1.17
   Trans-2-Methylbut-2-enoyl-CoA + H2O → (S)-3-Hydroxy-2-methylbutyryl-CoA  (cytosol)
   Genes: k141_58_127
   Rhea 31119, 31120; KEGG R04204; MetaNetX MNXR97894

3. 3 hydroxyacyl CoA dehydrogenase  2 Methylacetoacetyl CoA (HACD9), EC 1.1.1.178, 1.1.1.35
   (S)-3-Hydroxy-2-methylbutyryl-CoA + NAD+ ⇌ 2-Methyl-3-acetoacetyl-CoA + H+ + NADH  (cytosol)
   Genes: k141_57_56
   Rhea 13281, 13282; KEGG R04203; MetaNetX MNXR100550

4. 2-Methylacetyl-CoA thiolase (MACCOAT), EC 2.3.1.16, 2.3.1.9
   2-Methyl-3-acetoacetyl-CoA + CoA → Acetyl-CoA + Propanoyl-CoA  (cytosol)
   Rhea 30719, 30720; KEGG R00927; MetaNetX MNXR95195

5. Methylcrotonoyl-CoA carboxylase (MCCC), EC 6.4.1.4
   3-Methylbut-2-enoyl-CoA + ATP + Bicarbonate → 3-Methylglutaconyl-CoA + ADP + H+ + Phosphate  (cytosol)
   Genes: k141_2_1
   KEGG R04138; MetaNetX MNXR101411

6. Methylglutaconyl-CoA hydratase (MGCH), EC 4.2.1.18
   3-Methylglutaconyl-CoA + H2O ⇌ Hydroxymethylglutaryl CoA  (cytosol)
   MetaNetX MNXR101513

7. 2-oxoisovalerate dehydrogenase (acylating; 4-methyl-2-oxopentaoate) (OIVD1r), EC 1.2.1.25
   4-Methyl-2-oxopentanoate + CoA + NAD+ ⇌ CO2 + Isovaleryl-CoA + NADH  (cytosol)
   Genes: k141_53_226 or (k141_53_226 and k141_57_74)
   Rhea 25177, 25178; KEGG R01651; MetaNetX MNXR102172

8. 2-oxoisovalerate dehydrogenase (acylating; 3-methyl-2-oxobutanoate) (OIVD2), EC 1.2.1.25
   3-Methyl-2-oxobutanoate + CoA + NAD+ → CO2 + Isobutyryl-CoA + NADH  (cytosol)
   Genes: k141_53_226 or (k141_53_226 and k141_57_74)
   Rhea 13997, 13998; KEGG R01210; MetaNetX MNXR102173

9. 2-oxoisovalerate dehydrogenase (acylating; 3-methyl-2-oxopentanoate) (OIVD3), EC 1.2.1.25
   (S)-3-Methyl-2-oxopentanoate + CoA + NAD+ → 2-Methylbutanoyl-CoA + CO2 + NADH  (cytosol)
   Genes: k141_53_226 or (k141_53_226 and k141_57_74)
   Rhea 30907, 30908; MetaNetX MNXR102174